One subsystem of AGORA2 Escherichia coli SE11, a genome-scale metabolic model of Escherichia coli SE11, version 2.01: 35 reactions and 42 genes.

- H2O + Salicin 6-phosphate => 2-(Hydroxymethyl)phenol + D-Glucose 6-phosphate in the cytosol. 6-phospho-beta-glucosidase (EC 3.2.1.86), encoded by 6666666.59080.peg.3380 or 6666666.59080.peg.1782 or 6666666.59080.peg.4234.
- D-Glucose 6-phosphate <=> beta-D-glucose 6-phosphate in the cytosol. alpha-D-Glucose 6-phosphate ketol-isomerase (EC 5.3.1.9), encoded by 6666666.59080.peg.4547.
- beta-D-glucose 6-phosphate <=> D-Fructose 6-phosphate in the cytosol. beta-D-Glucose 6-phosphate ketol-isomerase (EC 5.3.1.9), encoded by 6666666.59080.peg.4547.
- ATP + D-Fructose 6-phosphate => ADP + D-Fructose 1,6-bisphosphate + H+ in the cytosol. Phosphofructokinase (EC 2.7.1.11), encoded by 409438.11.2039_23.peg or 409438.11.4381_22.peg.
- D-Fructose 1,6-bisphosphate <=> Dihydroxyacetone phosphate + Glyceraldehyde 3-phosphate in the cytosol. Fructose-Bisphosphate Aldolase (EC 4.1.2.13), encoded by 409438.11.2518_4.peg or 409438.11.3360_5.peg.
- Dihydroxyacetone phosphate <=> Glyceraldehyde 3-phosphate in the cytosol. Triose-Phosphate Isomerase (EC 5.3.1.1), encoded by 409438.11.4385_45.peg.
- Glyceraldehyde 3-phosphate + NAD+ + phosphate <=> 3-Phospho-D-glyceroyl phosphate + H+ + NADH in the cytosol. Glyceraldehyde-3-Phosphate Dehydrogenase (EC 1.2.1.12, 1.2.1.59), encoded by 409438.11.1642_11.peg.
- 3-Phospho-D-glyceroyl phosphate + H2O => 3-Phospho-D-glycerate + H+ + phosphate in the cytosol. Acylphosphatase (EC 3.6.1.7), encoded by 6666666.59080.peg.1176.
- 3-Phospho-D-glycerate + ATP <=> 3-Phospho-D-glyceroyl phosphate + ADP in the cytosol. Phosphoglycerate Kinase (EC 2.7.2.3), encoded by 409438.11.3361_30.peg.
- D-Glycerate 2-phosphate <=> 3-Phospho-D-glycerate in the cytosol. Phosphoglycerate Mutase (EC 5.4.2.1, 5.4.2.11, 5.4.2.12), encoded by 409438.11.4861_33.peg or 409438.11.935_33.peg.
- D-Fructose 1,6-bisphosphate + H2O => D-Fructose 6-phosphate + phosphate in the cytosol. Fructose-Bisphosphatase (EC 3.1.3.11), encoded by 409438.11.3371_10.peg or 409438.11.4391_10.peg or 409438.11.4719_8.peg.
- D-Glucose 6-phosphate <=> D-Fructose 6-phosphate in the cytosol. Glucose-6-Phosphate Isomerase (EC 5.3.1.9), encoded by 409438.11.4494_27.peg.
- beta D-Glucose 1-phosphate <=> beta-D-glucose 6-phosphate in the cytosol. phosphoglucomutase (EC 5.4.2.2), encoded by 6666666.59080.peg.1519.
- D-Glucose 1-phosphate <=> D-Glucose 6-phosphate in the cytosol. Phosphoglucomutase (EC 5.4.2.2, 5.4.2.5, 5.4.2.8), encoded by 6666666.59080.peg.893.
- H2O + Salicin 6-phosphate => 2-(Hydroxymethyl)phenol + beta-D-glucose 6-phosphate in the cytosol. Salicin 6 phosphate glucohydrolase (EC 3.2.1.86), encoded by (6666666.59080.peg.3380 or 6666666.59080.peg.1782 or 6666666.59080.peg.4234) or 6666666.59080.peg.3169.
- Arbutin 6-phosphate + H2O => D-Glucose 6-phosphate + Hydroquinone in the cytosol. Arbutin 6-phosphate glucohydrolase (EC 3.2.1.86), encoded by 6666666.59080.peg.3380 or 6666666.59080.peg.1782 or 6666666.59080.peg.4234.
- Arbutin 6-phosphate + H2O => beta-D-glucose 6-phosphate + Hydroquinone in the cytosol. Arbutin 6-phosphate glucohydrolase (EC 3.2.1.86), encoded by (6666666.59080.peg.3380 or 6666666.59080.peg.1782 or 6666666.59080.peg.4234) or 6666666.59080.peg.3169.
- Ethanol + NAD+ <=> Acetaldehyde + H+ + NADH in the cytosol. alcohol dehydrogenase (ethanol) (EC 1.1.1.1, 1.1.1.71), encoded by 6666666.59080.peg.483 or 6666666.59080.peg.1724 or 6666666.59080.peg.1438 or 6666666.59080.peg.4094.
- Acetaldehyde + H2O + NAD+ => Acetate + 2 H+ + NADH in the cytosol. Aldehyde Dehydrogenase (Acetaldehyde, NAD) (EC 1.2.1.3, 1.2.1.5), encoded by 6666666.59080.peg.4093.
- Acetate + ATP + CoA => Acetyl-CoA + AMP + Diphosphate in the cytosol. Acetyl Coenzyme A Synthetase (EC 6.2.1.1), encoded by 6666666.59080.peg.4600.
- S-Acetyldihydrolipoamide + CoA <=> Acetyl-CoA + dihydrolipoamide in the cytosol. pyruvate dehydrogenase (dihydrolipoamide) reversible (EC 2.3.1.12), encoded by 6666666.59080.peg.237.
- dihydrolipoamide + NAD+ => H+ + lipoamide + NADH in the cytosol. pyruvate dehydrogenase (dihydrolipoamide dehydrogenase) (EC 1.8.1.4), encoded by 6666666.59080.peg.238 or 6666666.59080.peg.453 or 6666666.59080.peg.238.
- D-Glyceraldehyde + H2O + NAD+ => D-glycerate + 2 H+ + NADH in the cytosol. aldehyde dehydrogenase D glyceraldehyde NAD, encoded by 6666666.59080.peg.4093.
- 6-Phospho-beta-D-glucosyl-(1,4)-D-glucose + H2O => D-Glucose 6-phosphate + D-glucose in the cytosol. 6-phospho-beta-glucosidase (EC 3.2.1.86), encoded by 6666666.59080.peg.3380 or 6666666.59080.peg.1782 or 6666666.59080.peg.4234.
- D-Glucose 1-phosphate + H2O <=> D-glucose + phosphate in the cytosol. Glucose-1-phosphatase (EC 3.1.3.10), encoded by 6666666.59080.peg.1210.
- beta D-glucose <=> D-glucose in the cytosol. aldose 1-epimerase (glucose), reversible (EC 5.1.3.3), encoded by 6666666.59080.peg.954.
- ATP + D-glucose => ADP + D-Glucose 6-phosphate + H+ in the cytosol. Hexokinase (D-Glucose:ATP) (EC 2.7.1.1, 2.7.1.2), encoded by 6666666.59080.peg.2884 or 6666666.59080.peg.550.
- D-Glycerate 2-phosphate <=> H2O + Phosphoenolpyruvate in the cytosol. Enolase (EC 4.2.1.11), encoded by 409438.11.3210_3.peg.
- ADP + H+ + Phosphoenolpyruvate => ATP + Pyruvate in the cytosol. Pyruvate Kinase (EC 2.7.1.40), encoded by 409438.11.1945_36.peg or 409438.11.2181_36.peg.
- L-lactate + NAD+ <=> H+ + NADH + Pyruvate in the cytosol. L-Lactate Dehydrogenase (EC 1.1.1.27), encoded by 6666666.59080.peg.4116.
- ATP + H2O + Pyruvate => AMP + 2 H+ + Phosphoenolpyruvate + phosphate in the cytosol. phosphoenolpyruvate synthase (EC 2.7.9.2), encoded by 6666666.59080.peg.1994.
- ATP + D-Fructose 1-phosphate => ADP + D-Fructose 1,6-bisphosphate + H+ in the cytosol. fructose-1-phosphate kinase (EC 2.7.1.56), encoded by 6666666.59080.peg.2622.
- ATP + D-Glucose 1-phosphate + H+ => ADP alpha-D-glucoside(2-) + Diphosphate in the cytosol. glucose-1-phosphate adenylyltransferase (EC 2.7.7.27), encoded by 6666666.59080.peg.3920.
- ATP + beta D-glucose => ADP + beta-D-glucose 6-phosphate + H+ in the cytosol. ATPD-glucose 6-phosphotransferase (EC 2.7.1.1), encoded by 6666666.59080.peg.2884.
- ATP + D-Tagatose 6-phosphate => ADP + H+ + D-Tagatose 1,6-biphosphate in the cytosol. Phosphofructokinase (EC 2.7.1.11), encoded by 6666666.59080.peg.4434 or (6666666.59080.peg.2622).

Subsystem: Glycolysis/gluconeogenesis